Cationic antimicrobial peptide (CAMP) resistance - Mycobacterium intracellulare subsp. intracellulare
KEGG pathway mid01503
Organism: Mycobacterium intracellulare subsp. intracellulare (Prokaryotes > Bacteria > Actinomycetota > Mycobacterium)
Derived from the reference map by orthology, which does not show that the pathway is active here.
Class: Human Diseases > Drug resistance: antimicrobial

Genes
- MIP_03042: N-acetylmuramoyl-L-alanine amidase [K01448; EC 3.5.1.28]
- MIP_00709: N-acetylmuramoyl-L-alanine amidase [K01448; EC 3.5.1.28]
- MIP_02023: putative serine protease do-like protein [K04771; EC 3.4.21.107]
- MIP_00014: putative peptidyl-prolyl cis-trans isomerase A [K03767; EC 5.2.1.8]
